One subsystem of iBif452.V01.00 (beatrizgj/MDPbiomeGEM), a genome-scale metabolic model of an organism or community that the file does not name: 5 reactions and 4 genes.
The model file names no subsystems; reactions are grouped by the subsystem or pathway that their identifiers have in BiGG, VMH, KEGG or MetaCyc, so a group may be only a fragment of its pathway.

- NAD+_C21H27N7O14P2 + Ethanol_C2H6O <-> NADH_C21H29N7O14P2 + Acetaldehyde_C2H4O + H+ in the cytosol. alcohol dehydrogenase (ethanol) (EC 1.1.1.1, 1.1.1.71), encoded by BIFADO_00569.
- NAD+_C21H27N7O14P2 + Acetaldehyde_C2H4O + Coenzyme A_C21H36N7O16P3S <-> NADH_C21H29N7O14P2 + Acetyl-CoA_C23H38N7O17P3S + H+ in the cytosol. acetaldehyde dehydrogenase (acetylating) (EC 1.2.1.10), encoded by BIFADO_00569.
- Acetyl-CoA_C23H38N7O17P3S + Phosphate_H3O4P <-> Acetyl phosphate_C2H5O5P + Coenzyme A_C21H36N7O16P3S in the cytosol. phosphotransacetylase (EC 2.3.1.8), encoded by BIFADO_01329.
- Acetate_C2H4O2 + ATP_C10H16N5O13P3 <-> Acetyl phosphate_C2H5O5P + ADP_C10H15N5O10P2 in the cytosol. acetate kinase (EC 2.7.2.1, 2.7.2.15), encoded by BIFADO_01328.
- Pyruvate_C3H4O3 + Coenzyme A_C21H36N7O16P3S -> Acetyl-CoA_C23H38N7O17P3S + Formate_CH2O2 in the cytosol. pyruvate formate lyase (EC 2.3.1.54), encoded by BIFADO_02023.

Subsystem: Pyruvate metabolism